AGORA2 Ralstonia pickettii 12D: Drug metabolism
Organism: Ralstonia pickettii 12D
6 reactions and 1 gene.

1. Glycerone Phosphate Phosphohydrolase (Fostamatinib), periplasmatic
   O2 [periplasm] + R788 (Fostamatinib) [periplasm] -> CO2 [periplasm] + H+ [cytosol] + phosphate [cytosol] + R406 [periplasm]

2. Chloramphenicol Microbiota nitroreduction
   Chloramphenicol + H+ + NADPH <-> H2O + NADP+ + Nitrosochloramphenicol  (cytosol)
   Genes: 428406.5.2221.peg

3. Clonazepam Microbiota nitroreduction
   Clonazepam + 3 H+ + 3 NADPH <-> 7-Aminoclonazepam + 2 H2O + 3 NADP+  (cytosol)
   Genes: 428406.5.2221.peg

4. H+/K+ Gastric/Non-Gastric P-ATPase And ABC ATPase, periplasmatic, EC 3.6.3.10, 3.6.3.12
   ATP [cytosol] + H2O [cytosol] + potassium [periplasm] -> ADP [cytosol] + H+ [periplasm] + potassium [cytosol] + phosphate [cytosol]

5. Nitrazepam Microbiota nitroreduction
   3 H+ + 3 NADPH + Nitrazepam, Benzalin, Neozepam <-> 7-Amino Nitrozepam + 2 H2O + 3 NADP+  (cytosol)
   Genes: 428406.5.2221.peg

6. NAD(P) transhydrogenase, periplasmatic, EC 1.6.1.1
   2 H+ [periplasm] + NADH [cytosol] + NADP+ [cytosol] -> 2 H+ [cytosol] + NAD+ [cytosol] + NADPH [cytosol]